A KEGG organism pathway
Organism: Sphingopyxis sp. YF1 (Prokaryotes > Bacteria > Alphaproteobacteria > Sphingopyxis) (part 1 of 2)
Projected from a reference pathway through KEGG orthologs, so not all of it need apply to this organism.

Reaction sequence 1
1) Cob(II)yrinate a,c diamide => Adenosyl cobyrinate a,c diamide. 2 ATP + 2 Cob(II)yrinate a,c diamide + [Reduced NADPH---hemoprotein reductase] <=> 2 Triphosphate + 2 Adenosyl cobyrinate a,c diamide + [Oxidized NADPH---hemoprotein reductase] (R12184, EC 2.5.1.17). Catalysed by cob(I)alamin adenosyltransferase: EAO27_19045; cob(I)alamin adenosyltransferase: cobO (EAO27_18245).
2) Adenosyl cobyrinate a,c diamide => Adenosyl cobyrinate hexaamide. Adenosyl cobyrinate a,c diamide + 4 L-Glutamine + 4 ATP + 4 H2O <=> Adenosyl cobyrinate hexaamide + 4 L-Glutamate + 4 Orthophosphate + 4 ADP (R05225, EC 6.3.5.10). Catalysed by adenosylcobyric acid synthase: EAO27_18180.
3) Adenosyl cobyrinate hexaamide => Adenosyl cobinamide. ATP + Adenosyl cobyrinate hexaamide + (R)-1-Aminopropan-2-ol <=> ADP + Orthophosphate + Adenosyl cobinamide (R07302, EC 6.3.1.10). Catalysed by cobalamin biosynthesis protein CobC: EAO27_18190; adenosylcobinamide-phosphate synthase: cobD (EAO27_18185).
4) Adenosyl cobinamide => Adenosyl cobinamide phosphate. Adenosyl cobinamide + ATP <=> Adenosyl cobinamide phosphate + ADP (R05221, EC 2.7.1.156). Catalysed by adenosylcobinamide kinase / adenosylcobinamide-phosphate guanylyltransferase: EAO27_18175. Alternatively: Adenosyl cobinamide + GTP <=> Adenosyl cobinamide phosphate + GDP (R06558, EC 2.7.1.156). Catalysed by adenosylcobinamide kinase / adenosylcobinamide-phosphate guanylyltransferase: EAO27_18175.
* Alternative to steps 3-4: Adenosyl cobyrinate hexaamide => Adenosyl cobinamide phosphate. Adenosyl cobyrinate hexaamide + D-1-Aminopropan-2-ol O-phosphate + ATP <=> Adenosyl cobinamide phosphate + ADP + Orthophosphate (R06529, EC 6.3.1.10). Catalysed by cobalamin biosynthesis protein CobC: EAO27_18190; adenosylcobinamide-phosphate synthase: cobD.
5) Adenosyl cobinamide phosphate => Adenosine-GDP-cobinamide. Adenosyl cobinamide phosphate + GTP <=> Adenosine-GDP-cobinamide + Diphosphate (R05222, EC 2.7.7.62). Catalysed by adenosylcobinamide kinase / adenosylcobinamide-phosphate guanylyltransferase: EAO27_18175.
6) New starting compound: Dimethylbenzimidazole => N1-(5-Phospho-alpha-D-ribosyl)-5,6-dimethylbenzimidazole. Nicotinate D-ribonucleotide + Dimethylbenzimidazole <=> Nicotinate + N1-(5-Phospho-alpha-D-ribosyl)-5,6-dimethylbenzimidazole + H+ (R04148, EC 2.4.2.21). Catalysed by nicotinate-nucleotide--dimethylbenzimidazole phosphoribosyltransferase: cobT (EAO27_18205).
7) N1-(5-Phospho-alpha-D-ribosyl)-5,6-dimethylbenzimidazole => alpha-Ribazole. N1-(5-Phospho-alpha-D-ribosyl)-5,6-dimethylbenzimidazole + H2O <=> alpha-Ribazole + Orthophosphate (R04594, EC 3.1.3.73). Catalysed by alpha-ribazole phosphatase: EAO27_18200.
8) Adenosine-GDP-cobinamide + alpha-Ribazole => Cobamide coenzyme. Cobamide coenzyme + GMP <=> Adenosine-GDP-cobinamide + alpha-Ribazole (R05223, EC 2.7.8.26). Catalysed by adenosylcobinamide-GDP ribazoletransferase: EAO27_18195.

Reaction sequence 2
1) UMP <=> UDP. ATP + UMP <=> ADP + UDP (R00158, EC 2.7.4.22). Catalysed by uridylate kinase: EAO27_03460.
2) UDP <=> UTP. ATP + UDP <=> ADP + UTP (R00156, EC 2.7.4.6). Catalysed by nucleoside-diphosphate kinase: EAO27_04230.
3) UTP => CTP. ATP + UTP + Ammonia <=> ADP + Orthophosphate + CTP (R00571, EC 6.3.4.2). Catalysed by CTP synthase: EAO27_10495. Alternatively: ATP + UTP + L-Glutamine + H2O <=> ADP + Orthophosphate + CTP + L-Glutamate (R00573, EC 6.3.4.2). Catalysed by CTP synthase: EAO27_10495.
4) CTP <=> CDP. ATP + CDP <=> ADP + CTP (R00570, EC 2.7.4.6). Catalysed by nucleoside-diphosphate kinase: EAO27_04230.

Reaction sequence 3
1) L-Aspartate => Iminoaspartate. L-Aspartate + Oxygen <=> Iminoaspartate + Hydrogen peroxide (R00481, EC 1.4.3.16). Catalysed by L-aspartate oxidase: EAO27_16205.
2) Iminoaspartate => Quinolinate. Quinolinate + 2 H2O + Orthophosphate <=> Iminoaspartate + Glycerone phosphate (R04292, EC 2.5.1.72). Catalysed by quinolinate synthase: nadA (EAO27_12405).
3) Quinolinate => Nicotinate D-ribonucleotide. Nicotinate D-ribonucleotide + Diphosphate + CO2 <=> Quinolinate + 5-Phospho-alpha-D-ribose 1-diphosphate (R03348, EC 2.4.2.19). Catalysed by nicotinate-nucleotide pyrophosphorylase (carboxylating): nadC (EAO27_05325).
4) Nicotinate D-ribonucleotide => Deamino-NAD+. ATP + Nicotinate D-ribonucleotide <=> Diphosphate + Deamino-NAD+ (R03005, EC 2.7.7.18). Catalysed by nicotinate-nucleotide adenylyltransferase: EAO27_14965.
5) Deamino-NAD+ => NAD+. ATP + Deamino-NAD+ + Ammonia <=> AMP + Diphosphate + NAD+ (R00189, EC 6.3.1.5). Catalysed by NAD+ synthase: EAO27_17545.

Reaction sequence 4
1) Pantothenate => D-4'-Phosphopantothenate. ATP + Pantothenate <=> ADP + D-4'-Phosphopantothenate (R03018, EC 2.7.1.33). Catalysed by type III pantothenate kinase: EAO27_07870.
2) D-4'-Phosphopantothenate => (R)-4'-Phosphopantothenoyl-L-cysteine. CTP + D-4'-Phosphopantothenate + L-Cysteine <=> CMP + Diphosphate + (R)-4'-Phosphopantothenoyl-L-cysteine (R04231, EC 6.3.2.5). Catalysed by phosphopantothenoylcysteine decarboxylase / phosphopantothenate---cysteine ligase: coaBC (EAO27_20560).
3) (R)-4'-Phosphopantothenoyl-L-cysteine => Pantetheine 4'-phosphate. (R)-4'-Phosphopantothenoyl-L-cysteine <=> Pantetheine 4'-phosphate + CO2 (R03269, EC 4.1.1.36). Catalysed by phosphopantothenoylcysteine decarboxylase / phosphopantothenate---cysteine ligase: coaBC.
4) Pantetheine 4'-phosphate => Dephospho-CoA. ATP + Pantetheine 4'-phosphate <=> Diphosphate + Dephospho-CoA (R03035, EC 2.7.7.3). Catalysed by pantetheine-phosphate adenylyltransferase: EAO27_02480.
5) Dephospho-CoA => CoA. ATP + Dephospho-CoA <=> ADP + CoA (R00130, EC 2.7.1.24). Catalysed by dephospho-CoA kinase: coaE (EAO27_17915).

Reaction sequence 5
1) Pimeloyl-[acyl-carrier protein] => 8-Amino-7-oxononanoate. Pimeloyl-[acyl-carrier protein] + L-Alanine <=> 8-Amino-7-oxononanoate + Acyl-carrier protein + CO2 (R10124, EC 2.3.1.47). Catalysed by 8-amino-7-oxononanoate synthase: EAO27_10385, EAO27_14445.
2) New starting compound: Pimeloyl-CoA => 8-Amino-7-oxononanoate. Pimeloyl-CoA + L-Alanine <=> 8-Amino-7-oxononanoate + CoA + CO2 (R03210, EC 2.3.1.47). Catalysed by 8-amino-7-oxononanoate synthase: EAO27_10385, EAO27_14445.
3) 8-Amino-7-oxononanoate => 7,8-Diaminononanoate. S-Adenosyl-L-methionine + 8-Amino-7-oxononanoate <=> S-Adenosyl-4-methylthio-2-oxobutanoate + 7,8-Diaminononanoate (R03231, EC 2.6.1.62). Catalysed by adenosylmethionine---8-amino-7-oxononanoate aminotransferase: EAO27_10400.
4) 7,8-Diaminononanoate => Dethiobiotin. ATP + 7,8-Diaminononanoate + CO2 <=> ADP + Orthophosphate + Dethiobiotin (R03182, EC 6.3.3.3). Catalysed by dethiobiotin synthetase: bioD (EAO27_10390).
5) Dethiobiotin => Biotin. Dethiobiotin + Sulfur donor + 2 S-Adenosyl-L-methionine + 2 e- + 2 H+ <=> Biotin + 2 L-Methionine + 2 5'-Deoxyadenosine (R01078, EC 2.8.1.6). Catalysed by biotin synthase: bioB (EAO27_09740).

Reaction sequence 6
1) GTP => (8S)-3',8-Cyclo-7,8-dihydroguanosine 5'-triphosphate. GTP + S-Adenosyl-L-methionine + Reduced acceptor <=> (8S)-3',8-Cyclo-7,8-dihydroguanosine 5'-triphosphate + 5'-Deoxyadenosine + L-Methionine + Acceptor (R09394, EC 4.1.99.22). Catalysed by GTP 3',8-cyclase: moaA (EAO27_16650).
2) (8S)-3',8-Cyclo-7,8-dihydroguanosine 5'-triphosphate => Precursor Z. (8S)-3',8-Cyclo-7,8-dihydroguanosine 5'-triphosphate + H2O <=> Precursor Z + Diphosphate (R11372, EC 4.6.1.17). Catalysed by cyclic pyranopterin monophosphate synthase: moaC (EAO27_08345).
3) Precursor Z => Molybdopterin. Precursor Z + 2 Thiocarboxy-[sulfur-carrier protein] <=> Molybdopterin + 2 Sulfur-carrier protein (R09395, EC 2.8.1.12). Catalysed by molybdopterin synthase catalytic subunit: EAO27_08435.
4) Molybdopterin => Adenylated molybdopterin. ATP + Molybdopterin <=> Diphosphate + Adenylated molybdopterin (R09726, EC 2.7.7.75). Catalysed by molybdopterin adenylyltransferase: moaB (EAO27_10445).
5) Adenylated molybdopterin => Molybdoenzyme molybdenum cofactor. Adenylated molybdopterin + Molybdate <=> Molybdoenzyme molybdenum cofactor + AMP + H2O (R09735, EC 2.10.1.1). Catalysed by molybdopterin molybdotransferase: EAO27_08350.

Reaction sequence 7
1) IMP => N6-(1,2-Dicarboxyethyl)-AMP. GTP + IMP + L-Aspartate <=> GDP + Orthophosphate + N6-(1,2-Dicarboxyethyl)-AMP (R01135, EC 6.3.4.4). Catalysed by adenylosuccinate synthase: EAO27_12125.
2) N6-(1,2-Dicarboxyethyl)-AMP => AMP. N6-(1,2-Dicarboxyethyl)-AMP <=> Fumarate + AMP (R01083, EC 4.3.2.2). Catalysed by adenylosuccinate lyase: EAO27_08865.
3) AMP => ADP. ATP + AMP <=> 2 ADP (R00127, EC 2.7.4.3). Catalysed by adenylate kinase: EAO27_17700.
4) ADP => ATP. ATP + NDP <=> ADP + Nucleoside triphosphate (R00331, EC 2.7.4.6). Catalysed by nucleoside-diphosphate kinase: EAO27_04230.

Reaction sequence 8
1) Octanoyl-[acp] => [Lipoyl-carrier protein E2]-N6-octanoyl-L-lysine. Octanoyl-[acp] + Lipoyl-carrier protein E2 <=> [Lipoyl-carrier protein E2]-N6-octanoyl-L-lysine + Acyl-carrier protein (R12427, EC 2.3.1.181). Catalysed by lipoyl(octanoyl) transferase: lipB (EAO27_07390).
2) [Lipoyl-carrier protein E2]-N6-octanoyl-L-lysine => Enzyme N6-(dihydrolipoyl)lysine. [Lipoyl-carrier protein E2]-N6-octanoyl-L-lysine + [Fe-S] cluster scaffold protein carrying a [4Fe-4S]2+ cluster + 2 S-Adenosyl-L-methionine + 2 Reduced [2Fe-2S] ferredoxin + 8 H+ <=> Enzyme N6-(dihydrolipoyl)lysine + [Fe-S] cluster scaffold protein + 2 Hydrogen sulfide + 4 Fe2+ + 2 L-Methionine + 2 5'-Deoxyadenosine + 2 Oxidized [2Fe-2S] ferredoxin (R12423, EC 2.8.1.8). Catalysed by lipoyl synthase: lipA (EAO27_04360).
3) From the substrate of step 1: Octanoyl-[acp] => [Glycine cleavage system H]-N6-octanoyl-L-lysine. Octanoyl-[acp] + Glycine cleavage system H <=> [Glycine cleavage system H]-N6-octanoyl-L-lysine + Acyl-carrier protein (R12428, EC 2.3.1.181). Catalysed by lipoyl(octanoyl) transferase: lipB.
4) [Glycine cleavage system H]-N6-octanoyl-L-lysine => Dihydrolipoylprotein. [Glycine cleavage system H]-N6-octanoyl-L-lysine + [Fe-S] cluster scaffold protein carrying a [4Fe-4S]2+ cluster + 2 S-Adenosyl-L-methionine + 2 Reduced [2Fe-2S] ferredoxin + 8 H+ <=> Dihydrolipoylprotein + [Fe-S] cluster scaffold protein + 2 Hydrogen sulfide + 4 Fe2+ + 2 L-Methionine + 2 5'-Deoxyadenosine + 2 Oxidized [2Fe-2S] ferredoxin (R12424, EC 2.8.1.8). Catalysed by lipoyl synthase: lipA.

Reaction sequence 9
1) L-Glutamate => gamma-L-Glutamyl-L-cysteine. ATP + L-Glutamate + L-Cysteine <=> ADP + Orthophosphate + gamma-L-Glutamyl-L-cysteine (R00894, EC 6.3.2.2). Catalysed by glutamate---cysteine ligase: EAO27_17015.
2) gamma-L-Glutamyl-L-cysteine => Glutathione. ATP + gamma-L-Glutamyl-L-cysteine + Glycine <=> ADP + Orthophosphate + Glutathione (R00497, EC 6.3.2.3). Catalysed by glutathione synthase: EAO27_11475.

Reaction sequence 10 (genes listed for only part of it)
1) L-Glutamate => L-Glutamyl-tRNA(Glu). tRNA(Glu) + L-Glutamate + ATP <=> L-Glutamyl-tRNA(Glu) + Diphosphate + AMP (R05578, EC 6.1.1.17). Catalysed by glutamyl-tRNA synthetase: EAO27_08365, EAO27_17540.
2) L-Glutamyl-tRNA(Glu) => (S)-4-Amino-5-oxopentanoate. Reaction R04109. No gene is listed for this step.
3) (S)-4-Amino-5-oxopentanoate => 5-Aminolevulinate. Reaction R02272. No gene is listed for this step.
4) 5-Aminolevulinate => Porphobilinogen. 2 5-Aminolevulinate <=> Porphobilinogen + 2 H2O (R00036, EC 4.2.1.24). Catalysed by porphobilinogen synthase: hemB (EAO27_15515).
5) Porphobilinogen => Hydroxymethylbilane. 4 Porphobilinogen + H2O <=> Hydroxymethylbilane + 4 Ammonia (R00084, EC 2.5.1.61). Catalysed by hydroxymethylbilane synthase: EAO27_18115.
6) Hydroxymethylbilane => Uroporphyrinogen III. Hydroxymethylbilane <=> Uroporphyrinogen III + H2O (R03165, EC 4.2.1.75). Catalysed by uroporphyrinogen-III synthase: EAO27_18120.
7) Uroporphyrinogen III => Coproporphyrinogen III. Uroporphyrinogen III <=> Coproporphyrinogen III + 4 CO2 (R03197, EC 4.1.1.37). Catalysed by uroporphyrinogen decarboxylase: EAO27_17935.
8) Coproporphyrinogen III => Protoporphyrinogen IX. Coproporphyrinogen III + Oxygen <=> Protoporphyrinogen IX + 2 CO2 + 2 H2O (R03220, EC 1.3.3.3). Catalysed by coproporphyrinogen III oxidase: EAO27_07405. Alternatively: Coproporphyrinogen III + 2 S-Adenosyl-L-methionine <=> Protoporphyrinogen IX + 2 CO2 + 2 L-Methionine + 2 5'-Deoxyadenosine (R06895, EC 1.3.98.3). Catalysed by oxygen-independent coproporphyrinogen III oxidase: hemN (EAO27_10985).
9) Protoporphyrinogen IX => Protoporphyrin. Protoporphyrinogen IX + 3 Acceptor <=> Protoporphyrin + 3 Reduced acceptor (R12605, EC 1.3.99.-). Catalysed by protoporphyrinogen IX oxidase: EAO27_17940.
10) Protoporphyrin => Heme. Protoporphyrin + Fe2+ <=> Heme + 2 H+ (R00310, EC 4.98.1.1). Catalysed by protoporphyrin/coproporphyrin ferrochelatase: EAO27_04855, EAO27_16780.

Reaction sequence 11 (genes listed for only part of it)
1) GTP => 2,5-Diamino-6-(5-phospho-D-ribosylamino)pyrimidin-4(3H)-one. GTP + 4 H2O <=> Formate + 2,5-Diamino-6-(5-phospho-D-ribosylamino)pyrimidin-4(3H)-one + 2 Orthophosphate (R00425, EC 3.5.4.25). Catalysed by GTP cyclohydrolase II: ribA (EAO27_20130); 3,4-dihydroxy 2-butanone 4-phosphate synthase / GTP cyclohydrolase II: ribB (EAO27_17175).
2) 2,5-Diamino-6-(5-phospho-D-ribosylamino)pyrimidin-4(3H)-one => 5-Amino-6-(5'-phosphoribosylamino)uracil. 2,5-Diamino-6-(5-phospho-D-ribosylamino)pyrimidin-4(3H)-one + H2O <=> 5-Amino-6-(5'-phosphoribosylamino)uracil + Ammonia (R03459, EC 3.5.4.26). Catalysed by diaminohydroxyphosphoribosylaminopyrimidine deaminase / 5-amino-6-(5-phosphoribosylamino)uracil reductase: ribD (EAO27_17115).
3) 5-Amino-6-(5'-phosphoribosylamino)uracil => 5-Amino-6-(5'-phospho-D-ribitylamino)uracil. 5-Amino-6-(5'-phospho-D-ribitylamino)uracil + NADP+ <=> 5-Amino-6-(5'-phosphoribosylamino)uracil + NADPH + H+ (R03458, EC 1.1.1.193). Catalysed by diaminohydroxyphosphoribosylaminopyrimidine deaminase / 5-amino-6-(5-phosphoribosylamino)uracil reductase: ribD.
4) 5-Amino-6-(5'-phospho-D-ribitylamino)uracil => 5-Amino-6-(1-D-ribitylamino)uracil. Reaction R07280. No gene is listed for this step.
5) New starting compound: D-Ribulose 5-phosphate => L-3,4-Dihydroxybutan-2-one 4-phosphate. D-Ribulose 5-phosphate <=> L-3,4-Dihydroxybutan-2-one 4-phosphate + Formate (R07281, EC 4.1.99.12). Catalysed by 3,4-dihydroxy 2-butanone 4-phosphate synthase / GTP cyclohydrolase II: ribB.
6) 5-Amino-6-(1-D-ribitylamino)uracil + L-3,4-Dihydroxybutan-2-one 4-phosphate => 6,7-Dimethyl-8-(D-ribityl)lumazine. 5-Amino-6-(1-D-ribitylamino)uracil + L-3,4-Dihydroxybutan-2-one 4-phosphate <=> 6,7-Dimethyl-8-(D-ribityl)lumazine + 2 H2O + Orthophosphate (R04457, EC 2.5.1.78). Catalysed by 6,7-dimethyl-8-ribityllumazine synthase: EAO27_17170.
7) 6,7-Dimethyl-8-(D-ribityl)lumazine => Riboflavin. 2 6,7-Dimethyl-8-(D-ribityl)lumazine <=> Riboflavin + 5-Amino-6-(1-D-ribitylamino)uracil (R00066, EC 2.5.1.9). Catalysed by riboflavin synthase: EAO27_17120.
8) Riboflavin => FMN. ATP + Riboflavin <=> ADP + FMN (R00549, EC 2.7.1.26). Catalysed by riboflavin kinase / FMN adenylyltransferase: EAO27_00690.
9) FMN => FAD. ATP + FMN <=> Diphosphate + FAD (R00161, EC 2.7.7.2). Catalysed by riboflavin kinase / FMN adenylyltransferase: EAO27_00690.

Reaction sequence 12 (genes listed for only part of it)
1) Malonyl-[acyl-carrier protein] => Malonyl-[acp] methyl ester. Reaction R09543. No gene is listed for this step.
2) Malonyl-[acp] methyl ester => 3-Ketoglutaryl-[acp] methyl ester. Malonyl-[acp] methyl ester + Malonyl-[acyl-carrier protein] <=> 3-Ketoglutaryl-[acp] methyl ester + CO2 + Acyl-carrier protein (R10115, EC 2.3.1.179). Catalysed by 3-oxoacyl-[acyl-carrier-protein] synthase II: fabF (EAO27_11205).
3) 3-Ketoglutaryl-[acp] methyl ester => 3-Hydroxyglutaryl-[acp] methyl ester. 3-Ketoglutaryl-[acp] methyl ester + NADPH + H+ <=> 3-Hydroxyglutaryl-[acp] methyl ester + NADP+ (R10116, EC 1.1.1.100). Catalysed by 3-oxoacyl-[acyl-carrier protein] reductase: EAO27_00550, EAO27_03225, EAO27_05560, EAO27_06130, EAO27_09370, EAO27_09375, EAO27_09390, fabG (EAO27_11555), EAO27_15100, EAO27_17385, EAO27_20025, EAO27_20295.
4) 3-Hydroxyglutaryl-[acp] methyl ester => Enoylglutaryl-[acp] methyl ester. 3-Hydroxyglutaryl-[acp] methyl ester <=> Enoylglutaryl-[acp] methyl ester + H2O (R10117, EC 4.2.1.59). Catalysed by 3-hydroxyacyl-[acyl-carrier-protein] dehydratase: fabZ (EAO27_03500).
5) Enoylglutaryl-[acp] methyl ester => Glutaryl-[acp] methyl ester. Enoylglutaryl-[acp] methyl ester + NADPH + H+ <=> Glutaryl-[acp] methyl ester + NADP+ (R10118, EC 1.3.1.10). Catalysed by enoyl-[acyl-carrier protein] reductase I: fabI (EAO27_11880).
6) Glutaryl-[acp] methyl ester => 3-Ketopimeloyl-[acp] methyl ester. Glutaryl-[acp] methyl ester + Malonyl-[acyl-carrier protein] <=> 3-Ketopimeloyl-[acp] methyl ester + CO2 + Acyl-carrier protein (R10119, EC 2.3.1.179). Catalysed by 3-oxoacyl-[acyl-carrier-protein] synthase II: fabF.
7) 3-Ketopimeloyl-[acp] methyl ester => 3-Hydroxypimeloyl-[acp] methyl ester. 3-Ketopimeloyl-[acp] methyl ester + NADPH + H+ <=> 3-Hydroxypimeloyl-[acp] methyl ester + NADP+ (R10120, EC 1.1.1.100). Catalysed by 3-oxoacyl-[acyl-carrier protein] reductase: EAO27_00550, EAO27_03225, EAO27_05560, EAO27_06130, EAO27_09370, EAO27_09375, EAO27_09390, fabG, EAO27_15100, EAO27_17385, EAO27_20025, EAO27_20295.
8) 3-Hydroxypimeloyl-[acp] methyl ester => Enoylpimeloyl-[acp] methyl ester. 3-Hydroxypimeloyl-[acp] methyl ester <=> Enoylpimeloyl-[acp] methyl ester + H2O (R10121, EC 4.2.1.59). Catalysed by 3-hydroxyacyl-[acyl-carrier-protein] dehydratase: fabZ.
9) Enoylpimeloyl-[acp] methyl ester => Pimeloyl-[acyl-carrier protein] methyl ester. Enoylpimeloyl-[acp] methyl ester + NADPH + H+ <=> Pimeloyl-[acyl-carrier protein] methyl ester + NADP+ (R10122, EC 1.3.1.10). Catalysed by enoyl-[acyl-carrier protein] reductase I: fabI.
10) Pimeloyl-[acyl-carrier protein] methyl ester => Pimeloyl-[acyl-carrier protein]. Reaction R09725. No gene is listed for this step.

Reaction sequence 13
1) L-Glutamine => Carbamoyl phosphate. 2 ATP + L-Glutamine + HCO3- + H2O <=> 2 ADP + Orthophosphate + L-Glutamate + Carbamoyl phosphate (R00575, EC 6.3.5.5). Catalysed by carbamoyl-phosphate synthase large subunit: EAO27_02540; carbamoyl-phosphate synthase small subunit: EAO27_02525.
2) Carbamoyl phosphate => N-Carbamoyl-L-aspartate. Carbamoyl phosphate + L-Aspartate <=> Orthophosphate + N-Carbamoyl-L-aspartate (R01397, EC 2.1.3.2). Catalysed by aspartate carbamoyltransferase catalytic subunit: EAO27_10340.
3) N-Carbamoyl-L-aspartate => (S)-Dihydroorotate. (S)-Dihydroorotate + H2O <=> N-Carbamoyl-L-aspartate (R01993, EC 3.5.2.3). Catalysed by dihydroorotase: EAO27_10345, EAO27_14575.
4) (S)-Dihydroorotate => Orotate. (S)-Dihydroorotate + Quinone <=> Orotate + Hydroquinone (R01868, EC 1.3.5.2). Catalysed by dihydroorotate dehydrogenase: EAO27_11790.
5) Orotate + 5-Phospho-alpha-D-ribose 1-diphosphate => Orotidine 5'-phosphate. Orotidine 5'-phosphate + Diphosphate <=> Orotate + 5-Phospho-alpha-D-ribose 1-diphosphate (R01870, EC 2.4.2.10). Catalysed by orotate phosphoribosyltransferase: EAO27_04535.
6) Orotidine 5'-phosphate => UMP. Orotidine 5'-phosphate <=> UMP + CO2 (R00965, EC 4.1.1.23). Catalysed by orotidine-5'-phosphate decarboxylase: EAO27_08945.

The pathway described above: Biosynthesis of cofactors - Sphingopyxis sp. YF1
KEGG pathway spyf01240
Class: Pathway map
